One subsystem of Andres (Talon-Jost/SynCom), a genome-scale metabolic model of an organism or community that the file does not name: 3 reactions and 1 gene.

- S-Adenosyl-L-methionine + Demethylphylloquinone → H+ + S-Adenosyl-homocysteine + Vitamin K1 in the cytosol. rxn04674 (EC 2.1.1.163), encoded by gnl_DSMZ_unitig_0_quiver_consensus_505190_504423.
- S-Adenosyl-L-methionine + 2-Demethylmenaquinol 8 → H+ + S-Adenosyl-homocysteine + Menaquinol 8 in the cytosol. S-adenosylmethione:2-demthylmenaquinole methyltransferase (menaquinone 8) (EC 2.1.1.163), encoded by gnl_DSMZ_unitig_0_quiver_consensus_505190_504423.
- S-Adenosyl-L-methionine + 2-[(2E,6E,10E,14E,18E)-3,7,11,15,19,23-hexamethyltetracosa-2,6,10,14,18,22-hexaen-1-yl]naphthalene-1,4-diol → H+ + S-Adenosyl-homocysteine + Menaquinol6 in the cytosol. RXN-9220 (EC 2.1.1.163), encoded by gnl_DSMZ_unitig_0_quiver_consensus_505190_504423.

Subsystem: menaquinol-10 biosynthesis